One subsystem of SyringaeB728a (uditakankananonononono/mega27-02-virtual-cell), a genome-scale metabolic model of an organism or community that the file does not name: 4 reactions and 7 genes.
The model file names no subsystems; reactions are grouped by the subsystem or pathway that their identifiers have in BiGG, VMH, KEGG or MetaCyc, so a group may be only a fragment of its pathway.

- Acetamide + H2O → Acetate + Ammonium in the cytosol. Amidase (EC 3.5.1.4), encoded by Psyr_1254 or Psyr_3058 or Psyr_4268.
- Choline + NAD+ → Betaine aldehyde + H+ + NADH in the cytosol. Choline dehydrogenase (EC 1.1.1.1), encoded by Psyr_2742 or Psyr_3987 or Psyr_4732.
- D-Alanine + H2O + O2 → Hydrogen peroxide + Ammonium + Pyruvate in the cytosol. D amino acid oxidase (EC 1.4.3.19, 1.4.3.3), encoded by Psyr_0151.
- H+ + Ammonium hydroxide ⇌ H2O + Ammonium in the cytosol. NH4OH dissociation, no gene assigned.

Genes: Psyr_1254, Psyr_3058, Psyr_4268, Psyr_2742, Psyr_3987, Psyr_4732, Psyr_0151

Subsystem: Other Amino Acid Metabolism